# Metabolic pathways - Niallia tiangongensis (part 6 of 7)
KEGG pathway ntgc01100
Organism: Niallia tiangongensis (Prokaryotes > Bacteria > Bacilli > Niallia)
Genes are placed on KEGG's reference pathway by orthology. The organism may not use every step.

Further reactions
* D-Fructose <=> D-Fructose 1-phosphate. Protein N(pi)-phospho-L-histidine + D-Fructose <=> Protein histidine + D-Fructose 1-phosphate (R03232, EC 2.7.1.202). Catalysed by fructose PTS system EIIA component: AB3U99_05275; fructose PTS system EIIBC or EIIC component: AB3U99_05280, AB3U99_13225.
* alpha-D-Glucose <=> beta-D-Glucose (R01602, EC 5.1.3.3). Catalysed by aldose 1-epimerase: AB3U99_08485, AB3U99_20495.
* beta-D-Glucose <=> beta-D-Glucose 6-phosphate. ATP + beta-D-Glucose <=> ADP + beta-D-Glucose 6-phosphate (R01600, EC 2.7.1.2). Catalysed by glucokinase: AB3U99_15605.
* alpha-D-Glucose <=> Dextrin. Dextrin + H2O <=> D-Glucose + Dextrin (R01791, EC 3.2.1.10). Catalysed by oligo-1,6-glucosidase: AB3U99_20765.
* alpha-D-Glucose 6-phosphate <=> alpha-D-Glucose. Protein N(pi)-phospho-L-histidine + D-Glucose <=> Protein histidine + alpha-D-Glucose 6-phosphate (R02738, EC 2.7.1.199). Catalysed by sugar PTS system EIIA component: AB3U99_07115; maltose/glucose PTS system EIICB component: AB3U99_01680; glucose PTS system EIICBA or EIICB component: ptsG (AB3U99_01720), ptsG (AB3U99_02700).
* CMP <=> Cytidine. CMP + H2O <=> Cytidine + Orthophosphate (R00511, EC 3.1.3.5). Catalysed by 5'/3'-nucleotidase: surE; 5'-nucleotidase / UDP-sugar diphosphatase: AB3U99_05445.
* Cytidine <=> Uridine. Cytidine + H2O <=> Uridine + Ammonia (R01878, EC 3.5.4.5). Catalysed by cytidine deaminase: cdd (AB3U99_15850).
* Uracil <=> Pseudouridine 5'-phosphate. Uracil + D-Ribose 5-phosphate <=> Pseudouridine 5'-phosphate + H2O (R01055, EC 4.2.1.70). Catalysed by pseudouridylate synthase: AB3U99_03535.
* Cytidine <=> Cytosine. Cytidine + Orthophosphate <=> Cytosine + alpha-D-Ribose 1-phosphate (R02296, EC 2.4.2.2). Catalysed by pyrimidine-nucleoside phosphorylase: AB3U99_14820.
* CMP <=> Cytidine. ATP + Cytidine <=> ADP + CMP (R00513, EC 2.7.1.48). Catalysed by uridine kinase: udk (AB3U99_16170).
* CMP <=> Cytidine. UTP + Cytidine <=> UDP + CMP (R00516). Catalysed by uridine kinase: udk.
* CMP <=> Cytidine. GTP + Cytidine <=> GDP + CMP (R00517, EC 2.7.1.48). Catalysed by uridine kinase: udk.
* CMP <=> Cytidine. dATP + Cytidine <=> dADP + CMP (R01548). Catalysed by uridine kinase: udk.
* CMP <=> Cytidine. dGTP + Cytidine <=> dGDP + CMP (R02091). Catalysed by uridine kinase: udk.
* CMP <=> Cytidine. dCTP + Cytidine <=> dCDP + CMP (R02371). Catalysed by uridine kinase: udk.
* CMP <=> Cytidine. dUTP + Cytidine <=> dUDP + CMP (R02372). Catalysed by uridine kinase: udk.
* CDP <=> CMP. ATP + CMP <=> ADP + CDP (R00512, EC 2.7.4.25). Catalysed by CMP/dCMP kinase: cmk (AB3U99_14585).
* dUDP <=> dUMP. ATP + dUMP <=> ADP + dUDP (R02098, EC 2.7.4.9). Catalysed by dTMP kinase: tmk.
* dUMP <=> dCMP. dCMP + H2O <=> dUMP + Ammonia (R01663, EC 3.5.4.12). Catalysed by dCMP deaminase: AB3U99_16010.
* D-Lysine <=> 6-Amino-2-oxohexanoate. D-Lysine + 2-Oxo acid <=> 6-Amino-2-oxohexanoate + D-Amino acid (R02851, EC 2.6.1.21). Catalysed by D-alanine transaminase: dat.
* L-Serine <=> D-Serine (R00589, EC 5.1.1.10). Catalysed by amino-acid racemase: AB3U99_03235.
* L-Serine <=> Dehydroalanine. L-Serine <=> Dehydroalanine + H2O (R00590, EC 4.3.1.17). Catalysed by L-serine dehydratase: sdaAB, sdaAA.
* L-Serine <=> 5,10-Methylenetetrahydromethanopterin. L-Serine + 5,6,7,8-Tetrahydromethanopterin <=> 5,10-Methylenetetrahydromethanopterin + Glycine + H2O (R09099, EC 2.1.2.1). Catalysed by glycine hydroxymethyltransferase: glyA.
* Uroporphyrinogen I <=> Coproporphyrinogen I. Uroporphyrinogen I <=> Coproporphyrinogen I + 4 CO2 (R04972, EC 4.1.1.37). Catalysed by uroporphyrinogen decarboxylase: hemE.
* Heme <=> Heme O. Heme + H2O + trans,trans-Farnesyl diphosphate <=> Heme O + Diphosphate (R07411, EC 2.5.1.141). Catalysed by heme o synthase: cyoE (AB3U99_09180).
* Hydroxyproline <=> L-1-Pyrroline-3-hydroxy-5-carboxylate. Hydroxyproline + NAD+ <=> L-1-Pyrroline-3-hydroxy-5-carboxylate + NADH + H+ (R03291, EC 1.5.1.2). Catalysed by pyrroline-5-carboxylate reductase: proC, AB3U99_07720.
* Hydroxyproline <=> L-1-Pyrroline-3-hydroxy-5-carboxylate. Hydroxyproline + NADP+ <=> L-1-Pyrroline-3-hydroxy-5-carboxylate + NADPH + H+ (R03293, EC 1.5.1.2). Catalysed by pyrroline-5-carboxylate reductase: proC, AB3U99_07720.
* alpha-D-Ribose 1-phosphate <=> D-Ribose 5-phosphate (R01057, EC 5.4.2.2, 5.4.2.7). Catalysed by phosphoglucomutase: AB3U99_20020; phosphopentomutase: deoB (AB3U99_14830).
* UMP <=> Uridine. UMP + H2O <=> Uridine + Orthophosphate (R00963, EC 3.1.3.5). Catalysed by 5'/3'-nucleotidase: surE; 5'-nucleotidase / UDP-sugar diphosphatase: AB3U99_05445.
* UMP <=> Uracil. UMP + Diphosphate <=> Uracil + 5-Phospho-alpha-D-ribose 1-diphosphate (R00966, EC 2.4.2.9). Catalysed by uracil phosphoribosyltransferase: upp (AB3U99_22550); pyrimidine operon attenuation protein / uracil phosphoribosyltransferase: pyrR (AB3U99_09440).
* UMP <=> Uridine. UTP + Uridine <=> UDP + UMP (R00967). Catalysed by uridine kinase: udk.
* UMP <=> Uridine. GTP + Uridine <=> GDP + UMP (R00968, EC 2.7.1.48). Catalysed by uridine kinase: udk.
* UMP <=> Uridine. ITP + Uridine <=> IDP + UMP (R00970). Catalysed by uridine kinase: udk.
* UMP <=> Uridine. dGTP + Uridine <=> dGDP + UMP (R01880). Catalysed by uridine kinase: udk.
* UMP <=> Uridine. dTTP + Uridine <=> dTDP + UMP (R02097). Catalysed by uridine kinase: udk.
* UMP <=> Uridine. dCTP + Uridine <=> dCDP + UMP (R02327). Catalysed by uridine kinase: udk.
* UMP <=> Uridine. dUTP + Uridine <=> dUDP + UMP (R02332). Catalysed by uridine kinase: udk.
* Thiamin diphosphate <=> Thiamin monophosphate. Thiamin diphosphate + H2O <=> Thiamin monophosphate + Orthophosphate (R00615, EC 3.6.1.-). Catalysed by ribosome biogenesis GTPase / thiamine phosphate phosphatase: rsgA.
* Thiamin diphosphate <=> Thiamin triphosphate. Thiamin diphosphate + ADP <=> Thiamin triphosphate + AMP (R11319, EC 2.7.4.3). Catalysed by adenylate kinase: AB3U99_00850.
* Inositol 1-phosphate <=> myo-Inositol. Inositol 1-phosphate + H2O <=> myo-Inositol + Orthophosphate (R01185, EC 3.1.3.25). Catalysed by myo-inositol-1(or 4)-monophosphatase: AB3U99_07245, AB3U99_09135.
* Links Menaquinol and Menaquinone. 2 Menaquinol + Oxygen + n H+ <=> 2 Menaquinone + 2 H2O + n H+ (R09492, EC 7.1.1.5). Catalysed by cytochrome aa3-600 menaquinol oxidase subunit II: qoxA (AB3U99_01965); cytochrome aa3-600 menaquinol oxidase subunit I: qoxB (AB3U99_01970); cytochrome aa3-600 menaquinol oxidase subunit III: qoxC (AB3U99_01975); cytochrome aa3-600 menaquinol oxidase subunit IV: qoxD (AB3U99_01980).
* Menaquinone <=> Menaquinol. Menaquinone + H+ + NADH <=> Menaquinol + NAD+ (R02964, EC 1.6.5.2). Catalysed by NAD(P)H dehydrogenase (quinone): AB3U99_23480; NAD(P)H dehydrogenase (quinone): wrbA (AB3U99_05415); NAD(P)H dehydrogenase (quinone): AB3U99_04225.
* 2-Polyprenyl-6-methoxy-1,4-benzoquinone <=> 2-Polyprenyl-3-methyl-6-methoxy-1,4-benzoquinone. 2-Polyprenyl-6-methoxy-1,4-benzoquinone + S-Adenosyl-L-methionine <=> 2-Polyprenyl-3-methyl-6-methoxy-1,4-benzoquinone + S-Adenosyl-L-homocysteine (R08774). Catalysed by demethylmenaquinone methyltransferase / 2-methoxy-6-polyprenyl-1,4-benzoquinol methylase: AB3U99_14525.
* Links Ubiquinol and Ubiquinone. 2 Ubiquinol + Oxygen + 4 H+ <=> 2 Ubiquinone + 2 H2O + 4 H+ (R11325, EC 7.1.1.7). Catalysed by cytochrome bd ubiquinol oxidase subunit I: AB3U99_10500, AB3U99_22955; cytochrome bd ubiquinol oxidase subunit II: AB3U99_10505, cydB (AB3U99_22960).
* L-Homocysteine <=> Hydrogen sulfide. L-Homocysteine + H2O <=> Hydrogen sulfide + Ammonia + 2-Oxobutanoate (R01283, EC 4.4.1.2). Catalysed by cystathionine gamma-lyase / homocysteine desulfhydrase: AB3U99_16130.
* meso-2,6-Diaminoheptanedioate <=> UDP-N-acetylmuramoyl-L-alanyl-gamma-D-glutamyl-meso-2,6-diaminopimelate. ATP + UDP-N-acetylmuramoyl-L-alanyl-D-glutamate + meso-2,6-Diaminoheptanedioate <=> ADP + Orthophosphate + UDP-N-acetylmuramoyl-L-alanyl-gamma-D-glutamyl-meso-2,6-diaminopimelate (R02788, EC 6.3.2.13). Catalysed by UDP-N-acetylmuramoyl-L-alanyl-D-glutamate--2,6-diaminopimelate ligase: AB3U99_09310.
* UDP-N-acetylmuramoyl-L-alanyl-gamma-D-glutamyl-meso-2,6-diaminopimelate <=> UDP-N-acetylmuramoyl-L-alanyl-D-glutamyl-6-carboxy-L-lysyl-D-alanyl-D-alanine. ATP + UDP-N-acetylmuramoyl-L-alanyl-gamma-D-glutamyl-meso-2,6-diaminopimelate + D-Alanyl-D-alanine <=> ADP + Orthophosphate + UDP-N-acetylmuramoyl-L-alanyl-D-glutamyl-6-carboxy-L-lysyl-D-alanyl-D-alanine (R04617, EC 6.3.2.10). Catalysed by UDP-N-acetylmuramoyl-tripeptide--D-alanyl-D-alanine ligase: murF (AB3U99_02190).
* UDP-N-acetylmuramoyl-L-alanyl-D-glutamyl-6-carboxy-L-lysyl-D-alanyl-D-alanine <=> Undecaprenyl-diphospho-N-acetylmuramoyl-L-alanyl-D-glutamyl-meso-2,6-diaminopimeloyl-D-alanyl-D-alanine. UDP-N-acetylmuramoyl-L-alanyl-D-glutamyl-6-carboxy-L-lysyl-D-alanyl-D-alanine + di-trans,poly-cis-Undecaprenyl phosphate <=> UMP + Undecaprenyl-diphospho-N-acetylmuramoyl-L-alanyl-D-glutamyl-meso-2,6-diaminopimeloyl-D-alanyl-D-alanine (R05630, EC 2.7.8.13). Catalysed by phospho-N-acetylmuramoyl-pentapeptide-transferase: mraY (AB3U99_09320).
* Undecaprenyl-diphospho-N-acetylmuramoyl-L-alanyl-D-glutamyl-meso-2,6-diaminopimeloyl-D-alanyl-D-alanine <=> Undecaprenyl-diphospho-N-acetylmuramoyl-(N-acetylglucosamine)-L-alanyl-D-glutamyl-meso-2,6-diaminopimeloyl-D-alanyl-D-alanine. Undecaprenyl-diphospho-N-acetylmuramoyl-L-alanyl-D-glutamyl-meso-2,6-diaminopimeloyl-D-alanyl-D-alanine + UDP-N-acetyl-alpha-D-glucosamine <=> Undecaprenyl-diphospho-N-acetylmuramoyl-(N-acetylglucosamine)-L-alanyl-D-glutamyl-meso-2,6-diaminopimeloyl-D-alanyl-D-alanine + UDP (R05032, EC 2.4.1.227). Catalysed by UDP-N-acetylglucosamine--N-acetylmuramyl-(pentapeptide) pyrophosphoryl-undecaprenol N-acetylglucosamine transferase: murG (AB3U99_09340), AB3U99_12465.
* Sucrose <=> D-Glucose + D-Fructose. Sucrose + H2O <=> D-Fructose + D-Glucose (R00801, EC 3.2.1.10, 3.2.1.20). Catalysed by oligo-1,6-glucosidase: AB3U99_20765; alpha-glucosidase: AB3U99_18655.
* alpha,alpha'-Trehalose 6-phosphate <=> D-Glucose. H2O + alpha,alpha'-Trehalose 6-phosphate <=> D-Glucose + D-Glucose 6-phosphate (R00837, EC 3.2.1.122, 3.2.1.93). Catalysed by trehalose-6-phosphate hydrolase: treC (AB3U99_07110); maltose-6'-phosphate glucosidase: AB3U99_01675.
* Cellobiose <=> D-Glucose. Cellobiose + H2O <=> 2 D-Glucose (R00306, EC 3.2.1.21). Catalysed by beta-glucosidase: AB3U99_05370, AB3U99_05435.
* Cellulose <=> Cellodextrin. Cellulose + H2O <=> Cellulose + Cellodextrin (R11307, EC 3.2.1.4). Catalysed by endoglucanase: AB3U99_09505.
* Cellodextrin <=> Cellobiose. Cellodextrin + (n-2) H2O <=> (n-2) D-Glucose + Cellobiose (R02887, EC 3.2.1.21). Catalysed by beta-glucosidase: AB3U99_05370, AB3U99_05435.
* Cellodextrin <=> Cellobiose (R11308, EC 3.2.1.4). Catalysed by endoglucanase: AB3U99_09505.
* beta-D-Glucoside <=> D-Glucose. beta-D-Glucoside + H2O <=> D-Glucose + ROH (R03527, EC 3.2.1.21). Catalysed by beta-glucosidase: AB3U99_05370, AB3U99_05435.
* D-Glucuronolactone <=> D-Glucarate. D-Glucuronolactone + NAD+ + 2 H2O <=> D-Glucarate + NADH + H+ (R02957, EC 1.2.1.3). Catalysed by aldehyde dehydrogenase (NAD+): AB3U99_08455, AB3U99_21475.
* L-Xylulose <=> L-Xylulose 1-phosphate. ATP + L-Xylulose <=> ADP + L-Xylulose 1-phosphate (R01902, EC 2.7.1.5). Catalysed by rhamnulokinase: rhaB (AB3U99_07030).
* L-Xylulose 1-phosphate <=> Glycolaldehyde. L-Xylulose 1-phosphate <=> Glycerone phosphate + Glycolaldehyde (R01785, EC 4.1.2.19). Catalysed by rhamnulose-1-phosphate aldolase: rhaD (AB3U99_07050).
* L-Arabinose <=> L-Ribulose (R01761, EC 5.3.1.4). Catalysed by L-arabinose isomerase: araA (AB3U99_21265).
* O-Succinyl-L-homoserine <=> 2-Oxobutanoate. O-Succinyl-L-homoserine + H2O <=> 2-Oxobutanoate + Succinate + Ammonia (R00999, EC 2.5.1.48). Catalysed by cystathionine gamma-synthase: AB3U99_12060, AB3U99_20385.
* O-Succinyl-L-homoserine <=> L-Homocysteine. O-Succinyl-L-homoserine + Hydrogen sulfide <=> L-Homocysteine + Succinate (R01288, EC 2.5.1.48). Catalysed by cystathionine gamma-synthase: AB3U99_12060, AB3U99_20385.
* Indole-3-acetaldehyde <=> Indole-3-acetate. Indole-3-acetaldehyde + NAD+ + H2O <=> Indole-3-acetate + NADH + H+ (R02678, EC 1.2.1.3). Catalysed by aldehyde dehydrogenase (NAD+): AB3U99_08455, AB3U99_21475.
* (Indol-3-yl)acetamide <=> Indole-3-acetate. (Indol-3-yl)acetamide + H2O <=> Indole-3-acetate + Ammonia (R03096, EC 3.5.1.4). Catalysed by amidase: AB3U99_08185, AB3U99_17640, AB3U99_21675.
* Anthranilate <=> 3-Hydroxyanthranilate. Anthranilate + FADH2 + Oxygen <=> 3-Hydroxyanthranilate + FAD + H2O (R09517, EC 1.14.14.8). Catalysed by FAD reductase [NAD(P)H]: AB3U99_08295.
* 3-Hydroxyanthranilate <=> Cinnavalininate. 2 3-Hydroxyanthranilate + 4 Oxygen <=> Cinnavalininate + 2 Superoxide + 2 Hydrogen peroxide + 2 H+ (R02670, EC 1.11.1.6). Catalysed by catalase: AB3U99_12615, katA (AB3U99_18855).
* Nicotinate D-ribonucleotide <=> Nicotinate. Nicotinate D-ribonucleotide + Diphosphate + ADP + Orthophosphate <=> Nicotinate + 5-Phospho-alpha-D-ribose 1-diphosphate + ATP + H2O + H+ (R01724, EC 6.3.4.21). Catalysed by nicotinate phosphoribosyltransferase: AB3U99_08370, AB3U99_12135.
* Nicotinate D-ribonucleotide <=> Nicotinate D-ribonucleoside. Nicotinate D-ribonucleotide + H2O <=> Nicotinate D-ribonucleoside + Orthophosphate (R03346, EC 3.1.3.5). Catalysed by 5'/3'-nucleotidase: surE; 5'-nucleotidase / UDP-sugar diphosphatase: AB3U99_05445.
* Nicotinate D-ribonucleoside <=> Nicotinate. Nicotinate D-ribonucleoside + Orthophosphate <=> Nicotinate + alpha-D-Ribose 1-phosphate + H+ (R02295, EC 2.4.2.1). Catalysed by purine-nucleoside phosphorylase: AB3U99_14825; purine-nucleoside phosphorylase: deoD.
* NAD+ <=> NADP+. ATP + NAD+ <=> ADP + NADP+ (R00104, EC 2.7.1.23). Catalysed by NAD+ kinase: AB3U99_06730.
* dGDP <=> dGTP. dGTP + Pyruvate <=> dGDP + Phosphoenolpyruvate (R01858, EC 2.7.1.40). Catalysed by pyruvate kinase: pyk.
* dGDP <=> dGMP. ATP + dGMP <=> ADP + dGDP (R02090, EC 2.7.4.8). Catalysed by guanylate kinase: gmk.
* dCDP <=> dCMP. ATP + dCMP <=> ADP + dCDP (R01665, EC 2.7.4.25). Catalysed by CMP/dCMP kinase: cmk.
* Links Enzyme N6-(lipoyl)lysine + 4-Methyl-2-oxopentanoate and [Dihydrolipoyllysine-residue (2-methylpropanoyl)transferase] S-(3-methylbutanoyl)dihydrolipoyllysine. 4-Methyl-2-oxopentanoate + Enzyme N6-(lipoyl)lysine <=> [Dihydrolipoyllysine-residue (2-methylpropanoyl)transferase] S-(3-methylbutanoyl)dihydrolipoyllysine + CO2 (R01702, EC 1.2.4.4). Catalysed by 2-oxoisovalerate dehydrogenase E1 component subunit alpha: AB3U99_15280; 2-oxoisovalerate dehydrogenase E1 component subunit beta: AB3U99_15275.
* L-Alanine <=> Pyruvate. L-Alanine + NAD+ + H2O <=> Pyruvate + Ammonia + NADH + H+ (R00396, EC 1.4.1.1). Catalysed by alanine dehydrogenase: ald (AB3U99_23035).
* L-Alanine <=> D-Alanine (R00401, EC 5.1.1.1). Catalysed by alanine racemase: alr (AB3U99_02230).
* 2,3-Dihydroxytoluene <=> 2-Hydroxy-6-keto-2,4-heptadienoate. 2,3-Dihydroxytoluene + Oxygen <=> 2-Hydroxy-6-keto-2,4-heptadienoate (R04089, EC 1.13.11.2). Catalysed by catechol 2,3-dioxygenase: AB3U99_03225.
* N(omega)-Hydroxyarginine <=> Nitric oxide. 2 N(omega)-Hydroxyarginine + Reduced flavodoxin + 2 Oxygen <=> 2 L-Citrulline + 2 Nitric oxide + Oxidized flavodoxin + 2 H2O (R11713, EC 1.14.14.47). Catalysed by nitric-oxide synthase, bacterial: AB3U99_18835.
* 4-Guanidinobutanamide <=> 4-Guanidinobutanoate. 4-Guanidinobutanamide + H2O <=> 4-Guanidinobutanoate + Ammonia (R03180, EC 3.5.1.4). Catalysed by amidase: AB3U99_08185, AB3U99_17640, AB3U99_21675.
* L-Arginine <=> D-Arginine (R00567, EC 5.1.1.10). Catalysed by amino-acid racemase: AB3U99_03235.
* D-Arginine <=> 5-Guanidino-2-oxopentanoate. D-Arginine + 2-Oxo acid <=> 5-Guanidino-2-oxopentanoate + D-Amino acid (R02924, EC 2.6.1.21). Catalysed by D-alanine transaminase: dat.
* L-Arginine <=> N(omega)-Hydroxyarginine. 2 L-Arginine + 2 Reduced flavodoxin + 2 Oxygen <=> 2 N(omega)-Hydroxyarginine + 2 Oxidized flavodoxin + 2 H2O (R11712, EC 1.14.14.47). Catalysed by nitric-oxide synthase, bacterial: AB3U99_18835.
* L-Citrulline <=> L-Arginine. 2 L-Arginine + 3 Reduced flavodoxin + 4 Oxygen <=> 2 L-Citrulline + 2 Nitric oxide + 3 Oxidized flavodoxin + 4 H2O (R11711, EC 1.14.14.47). Catalysed by nitric-oxide synthase, bacterial: AB3U99_18835.
* Indole <=> L-Tryptophan. L-Serine + Indole <=> L-Tryptophan + H2O (R00674, EC 4.2.1.20). Catalysed by tryptophan synthase alpha chain: trpA; tryptophan synthase beta chain: trpB.
* Pyridoxamine phosphate <=> Pyridoxamine. ATP + Pyridoxamine <=> ADP + Pyridoxamine phosphate (R02493, EC 2.7.1.35). Catalysed by pyridoxine kinase: pdxK.
* D-Gluconic acid <=> 6-Phospho-D-gluconate. ATP + D-Gluconic acid <=> ADP + 6-Phospho-D-gluconate (R01737, EC 2.7.1.12). Catalysed by gluconokinase: gntK (AB3U99_06920).
* O-Phospho-L-serine <=> L-Cysteine. O-Phospho-L-serine + Hydrogen sulfide <=> L-Cysteine + Orthophosphate (R07274, EC 2.5.1.47). Catalysed by cysteine synthase: cysK.
* Thiamine <=> 5-(2-Hydroxyethyl)-4-methylthiazole + 4-Amino-5-hydroxymethyl-2-methylpyrimidine. Thiamine + H2O <=> 4-Amino-5-hydroxymethyl-2-methylpyrimidine + 5-(2-Hydroxyethyl)-4-methylthiazole + H+ (R02133, EC 3.5.99.2). Catalysed by thiaminase (transcriptional activator TenA): tenA (AB3U99_23260).
* 4-Amino-5-aminomethyl-2-methylpyrimidine <=> 4-Amino-5-hydroxymethyl-2-methylpyrimidine. 4-Amino-5-aminomethyl-2-methylpyrimidine + H2O <=> 4-Amino-5-hydroxymethyl-2-methylpyrimidine + Ammonia (R09993, EC 3.5.99.2). Catalysed by thiaminase (transcriptional activator TenA): tenA.
* Thymine <=> Thymidine. Thymidine + Orthophosphate <=> Thymine + 2-Deoxy-D-ribose 1-phosphate (R01570, EC 2.4.2.2). Catalysed by pyrimidine-nucleoside phosphorylase: AB3U99_14820.
* Thymidine <=> dTMP. ATP + Thymidine <=> ADP + dTMP (R01567, EC 2.7.1.21). Catalysed by thymidine kinase: AB3U99_22670.
* Thymidine <=> dTMP. dTMP + H2O <=> Thymidine + Orthophosphate (R01569, EC 3.1.3.5). Catalysed by 5'/3'-nucleotidase: surE; 5'-nucleotidase / UDP-sugar diphosphatase: AB3U99_05445.
* 3-Hydroxypimeloyl-CoA <=> 3-Oxopimeloyl-CoA. 3-Hydroxypimeloyl-CoA + NAD+ <=> 3-Oxopimeloyl-CoA + NADH + H+ (R05305, EC 1.1.1.35). Catalysed by 3-hydroxyacyl-CoA dehydrogenase: AB3U99_18560.
* Biotin <=> Biotinyl-5'-AMP. ATP + Biotin <=> Diphosphate + Biotinyl-5'-AMP (R01074, EC 6.3.4.15). Catalysed by BirA family transcriptional regulator, biotin operon repressor / biotin---[acetyl-CoA-carboxylase] ligase: AB3U99_14400.
* Biotinyl-5'-AMP <=> Holo-[carboxylase]. Biotinyl-5'-AMP + Apo-[carboxylase] <=> AMP + Holo-[carboxylase] (R05145, EC 6.3.4.15). Catalysed by BirA family transcriptional regulator, biotin operon repressor / biotin---[acetyl-CoA-carboxylase] ligase: AB3U99_14400.
* Allantoate <=> (S)-Ureidoglycine. Allantoate + H2O <=> (S)-Ureidoglycine + Ammonia + CO2 (R02423, EC 3.5.3.9). Catalysed by allantoate deiminase: AB3U99_19360.
* Urea <=> HCO3-. Urea + 2 H2O <=> HCO3- + 2 Ammonia (R13420, EC 3.5.1.5). Catalysed by urease subunit alpha: ureC (AB3U99_23720); urease subunit beta: AB3U99_23725; urease subunit gamma: AB3U99_23730.
* HCO3- <=> CO2. HCO3- + H+ <=> CO2 + H2O (R10092, EC 4.2.1.1). Catalysed by carbonic anhydrase: AB3U99_17740.
* (S)-Ureidoglycine <=> Glycine. (S)-Ureidoglycine + Glyoxylate <=> Glycine + Oxalureate (R10908, EC 2.6.1.112). Catalysed by (S)-ureidoglycine---glyoxylate transaminase: AB3U99_19355.
* Starch <=> Dextrin. Starch <=> Dextrin + Maltose (R02112, EC 3.2.1.1, 3.2.1.133). Catalysed by alpha-amylase: AB3U99_12570; cyclomaltodextrinase / maltogenic alpha-amylase / neopullulanase: AB3U99_06395, AB3U99_23205.
* Cyclomaltodextrin <=> Maltodextrin. Cyclomaltodextrin + H2O <=> Maltodextrin (R03122, EC 3.2.1.54). Catalysed by cyclomaltodextrinase / maltogenic alpha-amylase / neopullulanase: AB3U99_06395, AB3U99_23205.
* Maltodextrin <=> Maltose. Maltodextrin + H2O <=> Maltose (R11262, EC 3.2.1.1, 3.2.1.133). Catalysed by alpha-amylase: AB3U99_12570; cyclomaltodextrinase / maltogenic alpha-amylase / neopullulanase: AB3U99_06395, AB3U99_23205.
* Maltose <=> D-Glucose. Maltose + H2O <=> 2 D-Glucose (R00028, EC 3.2.1.20). Catalysed by alpha-glucosidase: AB3U99_18655.
* Maltose <=> D-Glucose. Maltose + Orthophosphate <=> D-Glucose + beta-D-Glucose 1-phosphate (R01555, EC 2.4.1.8). Catalysed by maltose phosphorylase: AB3U99_23215.
* S-Adenosyl-L-homocysteine <=> S-Inosyl-L-homocysteine. S-Adenosyl-L-homocysteine + H2O <=> S-Inosyl-L-homocysteine + Ammonia (R00193, EC 3.5.4.28). Catalysed by 5-methylthioadenosine/S-adenosylhomocysteine deaminase: AB3U99_02105, AB3U99_05125.
* Tetrahydrobiopterin <=> 7,8-Dihydrobiopterin. Tetrahydrobiopterin + NADP+ <=> 7,8-Dihydrobiopterin + NADPH + H+ (R11765, EC 1.5.1.3). Catalysed by dihydrofolate reductase: AB3U99_13995.
* Naringenin 7-O-beta-D-glucoside <=> Naringin. Naringin + H2O <=> Naringenin 7-O-beta-D-glucoside + beta-L-Rhamnose (R13064, EC 3.2.1.40). Catalysed by alpha-L-rhamnosidase: AB3U99_05380.
* Naringenin <=> Naringenin 7-O-beta-D-glucoside. Naringenin 7-O-beta-D-glucoside + H2O <=> Naringenin + beta-D-Glucose (R13081, EC 3.2.1.21). Catalysed by beta-glucosidase: AB3U99_05370, AB3U99_05435.
* L-2,4-Diaminobutanoate <=> 1,3-Diaminopropane. L-2,4-Diaminobutanoate <=> 1,3-Diaminopropane + CO2 (R07650, EC 4.1.1.86). Catalysed by L-2,4-diaminobutyrate decarboxylase: AB3U99_02510.
* (S)-4-Hydroxymandelonitrile <=> Dhurrin. Dhurrin + H2O <=> (S)-4-Hydroxymandelonitrile + beta-D-Glucose (R10035, EC 3.2.1.21). Catalysed by beta-glucosidase: AB3U99_05370, AB3U99_05435.
* Reduced FMN <=> FMN. Reduced FMN + NADP+ <=> FMN + NADPH + H+ (R05706, EC 1.5.1.38, 1.5.1.39). Catalysed by FMN reductase: AB3U99_05500, ssuE; FMN reductase (NADPH): nfsA (AB3U99_05630); FMN reductase [NAD(P)H]: AB3U99_17985.
* Reduced FMN <=> Prenylated FMNH2. Dimethylallyl phosphate + Reduced FMN <=> Prenylated FMNH2 + Orthophosphate (R11225, EC 2.5.1.129). Catalysed by flavin prenyltransferase: AB3U99_20340.
* L-Ribulose 5-phosphate <=> L-Ribulose. ATP + L-Ribulose <=> ADP + L-Ribulose 5-phosphate (R02439, EC 2.7.1.16). Catalysed by ribulokinase: AB3U99_21115.
* S-(Hydroxymethyl)glutathione <=> S-Formylglutathione. S-(Hydroxymethyl)glutathione + NAD+ <=> S-Formylglutathione + NADH + H+ (R06983, EC 1.1.1.284). Catalysed by S-(hydroxymethyl)glutathione dehydrogenase / alcohol dehydrogenase: AB3U99_05570, AB3U99_11835.
* Molybdoenzyme molybdenum cofactor <=> Cytidylyl molybdenum cofactor. Molybdoenzyme molybdenum cofactor + CTP <=> Cytidylyl molybdenum cofactor + Diphosphate (R11582, EC 2.7.7.76). Catalysed by molybdenum cofactor cytidylyltransferase: AB3U99_12250.
* Ureidoacrylate <=> Aminoacrylate. Ureidoacrylate + H2O <=> Aminoacrylate + Carbamate (R09980, EC 3.5.1.110). Catalysed by ureidoacrylate peracid hydrolase: AB3U99_05215, AB3U99_20040.
* 5-Oxoproline <=> L-Glutamate. ATP + 5-Oxoproline + 2 H2O <=> ADP + Orthophosphate + L-Glutamate (R00251, EC 3.5.2.9). Catalysed by 5-oxoprolinase (ATP-hydrolysing) subunit A: AB3U99_06985.
* Propanoate <=> Propanoyl-CoA. ATP + Propanoate + CoA <=> AMP + Diphosphate + Propanoyl-CoA (R00925, EC 6.2.1.1). Catalysed by acetyl-CoA synthetase: AB3U99_17375, acsA.
* Propanoate <=> Propanoyl phosphate. ATP + Propanoate <=> ADP + Propanoyl phosphate (R01353, EC 2.7.2.1). Catalysed by acetate kinase: AB3U99_17330.
* D-Tagatose 6-phosphate <=> D-Tagatose 1,6-bisphosphate. D-Tagatose 6-phosphate + ATP <=> D-Tagatose 1,6-bisphosphate + ADP (R03236, EC 2.7.1.11). Catalysed by 6-phosphofructokinase 1: pfkA, AB3U99_19435.
* D-Tagatose 6-phosphate <=> D-Tagatose 1,6-bisphosphate. CTP + D-Tagatose 6-phosphate <=> CDP + D-Tagatose 1,6-bisphosphate (R03237, EC 2.7.1.11). Catalysed by 6-phosphofructokinase 1: pfkA, AB3U99_19435.
* D-Tagatose 6-phosphate <=> D-Tagatose 1,6-bisphosphate. UTP + D-Tagatose 6-phosphate <=> UDP + D-Tagatose 1,6-bisphosphate (R03238, EC 2.7.1.11). Catalysed by 6-phosphofructokinase 1: pfkA, AB3U99_19435.
* D-Tagatose 6-phosphate <=> D-Tagatose 1,6-bisphosphate. ITP + D-Tagatose 6-phosphate <=> IDP + D-Tagatose 1,6-bisphosphate (R03239, EC 2.7.1.11). Catalysed by 6-phosphofructokinase 1: pfkA, AB3U99_19435.
* myo-Inositol 4-phosphate <=> myo-Inositol. myo-Inositol 4-phosphate + H2O <=> myo-Inositol + Orthophosphate (R01186, EC 3.1.3.25). Catalysed by myo-inositol-1(or 4)-monophosphatase: AB3U99_07245, AB3U99_09135.
* 4-Aminobutyraldehyde <=> 4-Aminobutanoate. 4-Aminobutyraldehyde + NADP+ + H2O <=> 4-Aminobutanoate + NADPH + H+ (R01986, EC 1.2.1.3). Catalysed by aldehyde dehydrogenase (NAD+): AB3U99_08455, AB3U99_21475.
* 4-Aminobutyraldehyde <=> 4-Aminobutanoate. 4-Aminobutyraldehyde + NAD+ + H2O <=> 4-Aminobutanoate + NADH + H+ (R02549, EC 1.2.1.3). Catalysed by aldehyde dehydrogenase (NAD+): AB3U99_08455, AB3U99_21475.
* Putrescine <=> N-Acetylputrescine. Acetyl-CoA + Putrescine <=> CoA + N-Acetylputrescine (R01154, EC 2.3.1.57). Catalysed by diamine N-acetyltransferase: AB3U99_11680.
* Agmatine <=> N1-[(S)-3-amino-3-carboxypropyl]agmatine. N1-[(S)-3-amino-3-carboxypropyl]agmatine + NADP+ + H2O <=> Agmatine + L-Aspartate 4-semialdehyde + NADPH + H+ (R13291, EC 1.5.1.55). Catalysed by carboxyaminopropylagmatine dehydrogenase: AB3U99_17950.
* N1-[(S)-3-amino-3-carboxypropyl]agmatine <=> N1-(3-Aminopropyl)agmatine. N1-[(S)-3-amino-3-carboxypropyl]agmatine <=> N1-(3-Aminopropyl)agmatine + CO2 (R13284, EC 4.1.1.127). Catalysed by carboxyaminopropylagmatine decarboxylase: nspC (AB3U99_17955).
* 3,4-Dihydroxymandelaldehyde <=> 3,4-Dihydroxyphenylethyleneglycol. 3,4-Dihydroxyphenylethyleneglycol + NAD+ <=> 3,4-Dihydroxymandelaldehyde + NADH + H+ (R04880, EC 1.1.1.1). Catalysed by S-(hydroxymethyl)glutathione dehydrogenase / alcohol dehydrogenase: AB3U99_05570, AB3U99_11835; acetaldehyde dehydrogenase / alcohol dehydrogenase: adhE.
* L-Glutamate 5-semialdehyde <=> L-Glutamate. L-Glutamate 5-semialdehyde + NAD+ + H2O <=> L-Glutamate + NADH + H+ (R00245, EC 1.2.1.88). Catalysed by 1-pyrroline-5-carboxylate dehydrogenase: pruA.
* 3'-Phosphoadenylyl sulfate <=> Adenylyl sulfate. 3'-Phosphoadenylyl sulfate + H2O <=> Adenylyl sulfate + Orthophosphate (R00508, EC 3.1.3.7). Catalysed by bifunctional oligoribonuclease and PAP phosphatase NrnA: AB3U99_17265.
* Galactitol <=> Galactitol 1-phosphate. Galactitol + Protein N(pi)-phospho-L-histidine <=> Galactitol 1-phosphate + Protein histidine (R05570, EC 2.7.1.200). Catalysed by galactitol PTS system EIIA component: AB3U99_04215; galactitol PTS system EIIB component: AB3U99_04210; galactitol PTS system EIIC component: AB3U99_04220.
* D-Galactose <=> D-Tagatose (R13545, EC 5.3.1.4). Catalysed by L-arabinose isomerase: araA.
* UDP-L-arabinose <=> UDP-L-arabinofuranose (R09009, EC 5.4.99.9). Catalysed by UDP-galactopyranose mutase: glf.
* Arabinan <=> L-Arabinose. Arabinan + H2O <=> Arabinan + L-Arabinose (R01762, EC 3.2.1.55). Catalysed by alpha-L-arabinofuranosidase: AB3U99_04400, AB3U99_05160, AB3U99_05340, AB3U99_18965.
* Lactose <=> alpha-D-Glucose + D-Galactose. Lactose + H2O <=> alpha-D-Glucose + D-Galactose (R01678, EC 3.2.1.23). Catalysed by beta-galactosidase: AB3U99_05475, AB3U99_07580, AB3U99_18780.
* Raffinose <=> Sucrose. Raffinose + H2O <=> D-Galactose + Sucrose (R01103, EC 3.2.1.22). Catalysed by alpha-galactosidase: AB3U99_11870; alpha-galactosidase: AB3U99_18410, AB3U99_18445, AB3U99_20475.
* Melibiose <=> D-Glucose. Melibiose + H2O <=> D-Galactose + D-Glucose (R01101, EC 3.2.1.22). Catalysed by alpha-galactosidase: AB3U99_11870; alpha-galactosidase: AB3U99_18410, AB3U99_18445, AB3U99_20475.
* D-Gal alpha 1->6D-Gal alpha 1->6D-Glucose <=> D-Galactose. D-Gal alpha 1->6D-Gal alpha 1->6D-Glucose + H2O <=> D-Galactose + Melibiose (R05549, EC 3.2.1.22). Catalysed by alpha-galactosidase: AB3U99_11870; alpha-galactosidase: AB3U99_18410, AB3U99_18445, AB3U99_20475.
* Raffinose <=> Stachyose. Stachyose + H2O <=> Raffinose + D-Galactose (R03634, EC 3.2.1.22). Catalysed by alpha-galactosidase: AB3U99_11870; alpha-galactosidase: AB3U99_18410, AB3U99_18445, AB3U99_20475.
* sn-Glycerol 3-phosphate <=> Glycerone phosphate. sn-Glycerol 3-phosphate + NAD+ <=> Glycerone phosphate + NADH + H+ (R00842, EC 1.1.1.94). Catalysed by glycerol-3-phosphate dehydrogenase (NAD(P)+): AB3U99_14545.
* sn-Glycerol 3-phosphate <=> Glycerone phosphate. sn-Glycerol 3-phosphate + NADP+ <=> Glycerone phosphate + NADPH + H+ (R00844, EC 1.1.1.94). Catalysed by glycerol-3-phosphate dehydrogenase (NAD(P)+): AB3U99_14545.
* sn-Glycerol 3-phosphate <=> Glycerol. ATP + Glycerol <=> ADP + sn-Glycerol 3-phosphate (R00847, EC 2.7.1.30). Catalysed by glycerol kinase: glpK (AB3U99_13735).
* sn-Glycerol 3-phosphate <=> Glycerone phosphate. sn-Glycerol 3-phosphate + FAD <=> Glycerone phosphate + FADH2 (R00848, EC 1.1.5.3). Catalysed by glycerol-3-phosphate dehydrogenase: AB3U99_13730.
* sn-Glycerol 3-phosphate <=> 1-Acyl-sn-glycerol 3-phosphate. Acyl phosphate + sn-Glycerol 3-phosphate <=> 1-Acyl-sn-glycerol 3-phosphate + Orthophosphate (R12241, EC 2.3.1.275). Catalysed by acyl phosphate:glycerol-3-phosphate acyltransferase: plsY (AB3U99_02985), plsY (AB3U99_11985).
* 1,2-Diacyl-sn-glycerol <=> Phosphatidate. ATP + 1,2-Diacyl-sn-glycerol <=> ADP + Phosphatidate (R02240, EC 2.7.1.107). Catalysed by diacylglycerol kinase (ATP): AB3U99_03015.
* 1,2-Diacyl-sn-glycerol <=> 3-D-Glucosyl-1,2-diacylglycerol. UDP-glucose + 1,2-Diacyl-sn-glycerol <=> UDP + 3-D-Glucosyl-1,2-diacylglycerol (R02689, EC 2.4.1.315). Catalysed by processive 1,2-diacylglycerol beta-glucosyltransferase: AB3U99_24080.
* 3-D-Glucosyl-1,2-diacylglycerol <=> Diglucosyldiacylglycerol. 3-D-Glucosyl-1,2-diacylglycerol + UDP-glucose <=> Diglucosyldiacylglycerol + UDP (R04377, EC 2.4.1.315). Catalysed by processive 1,2-diacylglycerol beta-glucosyltransferase: AB3U99_24080.
* Diglucosyldiacylglycerol <=> Glycerophosphoglycoglycerolipid. Phosphatidylglycerol + Diglucosyldiacylglycerol <=> 1,2-Diacyl-sn-glycerol + Glycerophosphoglycoglycerolipid (R05081, EC 2.7.8.20). Catalysed by lipoteichoic acid synthase: AB3U99_11765, AB3U99_15600.
* alpha-Kojibiosyldiacylglycerol <=> Glycerophosphoglycoglycerolipid. Phosphatidylglycerol + alpha-Kojibiosyldiacylglycerol <=> 1,2-Diacyl-sn-glycerol + Glycerophosphoglycoglycerolipid (R10849, EC 2.7.8.20). Catalysed by lipoteichoic acid synthase: AB3U99_11765, AB3U99_15600.
